One subsystem of CHOtestFastaAA_SEED_model (natJimenez/eukaryo_methods), a genome-scale metabolic model of an organism or community that the file does not name: 3 reactions and 2 genes.
The model file names no subsystems; reactions are grouped by the subsystem or pathway that their identifiers have in BiGG, VMH, KEGG or MetaCyc, so a group may be only a fragment of its pathway.

- ATP + NADH -> NADPH + ADP + H+ in the cytosol_0. ATP:NADH 2'-phosphotransferase (EC 2.7.1.86), encoded by EGW00338.1 or EGV96066.1.
- ATP + NADH -> NADPH + ADP + H+ in the peroxisome_0. ATP:NADH 2'-phosphotransferase (EC 2.7.1.86), encoded by EGW00338.1 or EGV96066.1.
- H2O + NADPH <-> NADH + Phosphate in the cytosol_0. RXN-7703 (EC 3.1.3.-), encoded by unknown gene.

Subsystem: NAD/NADH phosphorylation and dephosphorylation